Cell wall biosynthesis in Salmonella enterica subsp enterica serovar Agona str 41 E 09
Subsystem of AGORA2 Salmonella enterica subsp enterica serovar Agona str 41 E 09, a genome-scale metabolic model of Salmonella enterica subsp enterica serovar Agona str 41 E 09, version 2.01. It holds 38 reactions and 39 genes.

1. R07384
   CMP + 2 H+ + Plasmenylethanolamine ⇌ 1-Alkenyl-2-acylglycerol + CDP-ethanolamine(1-)  (cytosol)
   Genes: WP_000964138.1 or SA41_RS17810

2. Ethanolamine ammonia-lyase, EC 4.3.1.7
   Ethanolamine → Acetaldehyde + Ammonium  (cytosol)
   Genes: (WP_000769990.1 or SA41_RS26600) or SA41_RS26390 or (WP_000423763.1 or SA41_RS13070)

3. Ethanolamine phosphorylase, EC 4.99.1.-
   Ethanolamine + phosphate → (2-Aminoethyl)phosphonate + Hydrogen peroxide  (cytosol)
   Genes: SA41_RS21415 or SA41_RS13565

4. glucosamine-1-phosphate N-acetyltransferase, EC 2.3.1.157
   Acetyl-CoA + D-Glucosamine 1-phosphate → N-Acetyl-D-glucosamine 1-phosphate + CoA + H+  (cytosol)
   Genes: 1265652.3.3002_5_4.peg

5. glutamine synthetase (uaaAgld), EC 6.3.1.2
   ATP + Ammonium + Undecaprenyl-diphospho-N-acetylmuramoyl-(N-acetylglucosamine)-L-alanyl-D-glutamyl-L-lysyl-D-alanyl-D-alanine → ADP + H+ + phosphate + Undecaprenyl-diphospho-N-acetylmuramoyl-(N-acetylglucosamine)-L-alanyl-D-glutaminyl-L-lysyl-D-alanyl-D-alanine  (cytosol)
   Genes: SA41_RS27840

6. Hexadecanoyl(palmitoyl)-glycerol-3-phosphate O-acyltransferase
   Glycerol 3-phosphate + fa6coa,Iso-C16:0 CoA Isohexadecanoyl-CoA ⇌ 1-hexadecanoyl-sn-glycerol 3-phosphate + CoA  (cytosol)
   Genes: (SA41_RS23725 or WP_001272784.1) or (SA41_RS13270 and SA41_RS21640)

7. phosphoglucosamine mutase, EC 5.4.2.10
   D-Glucosamine 1-phosphate ⇌ D-Glucosamine 6-phosphate  (cytosol)
   Genes: 1265652.3.552_3.peg

8. Stearoyl-glycerol-3-phosphate O-acyltransferase
   Glycerol 3-phosphate + Stearoyl-CoA (n-C18:0CoA) → 1-octadecanoyl-sn-glycerol 3-phosphate + CoA  (cytosol)
   Genes: (SA41_RS23725 or WP_001272784.1) or (SA41_RS21640 and SA41_RS13270)

9. Tetradecanoyl-CoA(myristoyl)-glycerol-3-phosphate O-acyltransferase
   Glycerol 3-phosphate + Tetradecanoyl-CoA (n-C14:0CoA) ⇌ 1-tetradecanoyl-sn-glycerol 3-phosphate + CoA  (cytosol)
   Genes: (WP_001272784.1 or SA41_RS23725) or (SA41_RS21640 and SA41_RS13270)

10. dTDP-4-amino-4,6-dideoxy-D-glucose transaminase, EC 2.6.1.59
   dTDP-4-dehydro-6-deoxy-alpha-D-glucose(2-) + L-glutamate → 2-Oxoglutarate + dTDP-4-amino-4,6-dideoxy-D-galactose  (cytosol)
   Genes: SA41_RS20290

11. dTDP-4-amino-4,6-dideoxy-D-glucose acetyltransferase, EC 2.3.1.210
   Acetyl-CoA + dTDP-4-amino-4,6-dideoxy-D-galactose → CoA + dTDP-4-acetamido-4,6-dideoxy-D-galactose + H+  (cytosol)
   Genes: SA41_RS20285

12. DTDP-4-Dehydrorhamnose 3, 5-Epimerase, EC 5.1.3.13
   dTDP-4-dehydro-6-deoxy-alpha-D-glucose(2-) → dTDP-4-dehydro-6-deoxy-L-mannose(2-)  (cytosol)
   Genes: WP_001747576.1 or SA41_RS22465

13. myristoyl-lipoteichoic acid synthesis (n=24), linked, N-acetylglucosamine substituted, EC 2.7.8.-
   Myristoyllipoteichoic acid (n=24), linked, unsubstituted + 24 UDP-N-acetyl-alpha-D-glucosamine(2-) ⇌ 24 H+ + Myristoyllipoteichoic acid (n=24), linked, N-acetyl-D-glucosamine + 24 UDP  (cytosol)
   Genes: SA41_RS20255

14. palmitoyl-lipoteichoic acid synthesis (n=24), linked, N-acetylglucosamine substituted, EC 2.7.8.-
   Palmitoyllipoteichoic acid (n=24), linked, unsubstituted + 24 UDP-N-acetyl-alpha-D-glucosamine(2-) ⇌ 24 H+ + Palmitoyllipoteichoic acid (n=24), linked, N-acetyl-D-glucosamine + 24 UDP  (cytosol)
   Genes: SA41_RS20255

15. stearoyl-lipoteichoic acid synthesis (n=24), linked, N-acetylglucosamine substituted, EC 2.7.8.-
   Stearoyllipoteichoic acid (n=24), linked, unsubstituted + 24 UDP-N-acetyl-alpha-D-glucosamine(2-) ⇌ 24 H+ + Stearoyllipoteichoic acid (n=24), linked, N-acetyl-D-glucosamine + 24 UDP  (cytosol)
   Genes: SA41_RS20255

16. anteisopentadecanoyl-lipoteichoic acid synthesis (n=24), linked, N-acetylglucosamine substituted, EC 2.7.8.-
   Anteisopentadecanoyllipoteichoic acid (n=24), linked, unsubstituted + 24 UDP-N-acetyl-alpha-D-glucosamine(2-) ⇌ Anteisopentadecanoyllipoteichoic acid (n=24), linked, N-acetyl-D-glucosamine + 24 H+ + 24 UDP  (cytosol)
   Genes: SA41_RS20255

17. anteisoheptadecanoyl-lipoteichoic acid synthesis (n=24), linked, N-acetylglucosamine substituted, EC 2.7.8.-
   Anteisoheptadecanoyllipoteichoic acid (n=24), linked, unsubstituted + 24 UDP-N-acetyl-alpha-D-glucosamine(2-) ⇌ Anteisoheptadecanoyllipoteichoic acid (n=24), linked, N-acetyl-D-glucosamine + 24 H+ + 24 UDP  (cytosol)
   Genes: SA41_RS20255

18. isotetradecanoyl-lipoteichoic acid synthesis (n=24), linked, N-acetylglucosamine substituted, EC 2.7.8.-
   Isotetradecanoyllipoteichoic acid (n=24), linked, unsubstituted + 24 UDP-N-acetyl-alpha-D-glucosamine(2-) ⇌ 24 H+ + Isotetradecanoyllipoteichoic acid (n=24), linked, N-acetyl-D-glucosamine + 24 UDP  (cytosol)
   Genes: SA41_RS20255

19. isopentadecanoyl-lipoteichoic acid synthesis (n=24), linked, N-acetylglucosamine substituted, EC 2.7.8.-
   Isopentadecanoyllipoteichoic acid (n=24), linked, unsubstituted + 24 UDP-N-acetyl-alpha-D-glucosamine(2-) ⇌ 24 H+ + Isopentadecanoyllipoteichoic acid (n=24), linked, N-acetyl-D-glucosamine + 24 UDP  (cytosol)
   Genes: SA41_RS20255

20. isohexadecanoyl-lipoteichoic acid synthesis (n=24), linked, N-acetylglucosamine substituted, EC 2.7.8.-
   Isohexadecanoyllipoteichoic acid (n=24), linked, unsubstituted + 24 UDP-N-acetyl-alpha-D-glucosamine(2-) ⇌ 24 H+ + Isohexadecanoyllipoteichoic acid (n=24), linked, N-acetyl-D-glucosamine + 24 UDP  (cytosol)
   Genes: SA41_RS20255

21. isoheptadecanoyl-lipoteichoic acid synthesis (n=24), linked, N-acetylglucosamine substituted, EC 2.7.8.-
   Isoheptadecanoyllipoteichoic acid (n=24), linked, unsubstituted + 24 UDP-N-acetyl-alpha-D-glucosamine(2-) ⇌ 24 H+ + Isoheptadecanoyllipoteichoic acid (n=24), linked, N-acetyl-D-glucosamine + 24 UDP  (cytosol)
   Genes: SA41_RS20255

22. UDP-N-acetylenolpyruvoylglucosamine reductase, EC 1.1.1.158
   H+ + NADPH + UDP-N-acetyl-3-O-(1-carboxyvinyl)-D-glucosamine → NADP+ + UDP-N-acetylmuramate  (cytosol)
   Genes: SA41_RS13720 or WP_000149799.1

23. UDP-N-acetylmuramoyl-L-alanine synthetase, EC 6.3.2.8
   L-alanine + ATP + UDP-N-acetylmuramate → ADP + H+ + phosphate + UDP-N-acetylmuramoyl-L-alanine  (cytosol)
   Genes: SA41_RS17830 or (WP_000919206.1 or WP_000167226.1)

24. UDP-N-acetylmuramoyl-L-alanyl-D-glutamate synthetase, EC 6.3.2.9
   ATP + D-Glutamate + UDP-N-acetylmuramoyl-L-alanine → ADP + H+ + phosphate + UDP-N-acetylmuramoyl-L-alanyl-D-glutamate  (cytosol)
   Genes: SA41_RS17815

25. UDP-N-acetylmuramoyl-L-alanyl-D-glutamate:L-lysine ligase
   ATP + L-lysine + UDP-N-acetylmuramoyl-L-alanyl-D-glutamate ⇌ ADP + H+ + phosphate + UDP-N-acetylmuramoyl-L-alanyl-alpha-D-glutamyl-L-lysine  (cytosol)
   Genes: SA41_RS07980 or WP_006493293.1

26. UDP-N-acetylmuramoyl-L-alanyl-D-glutamyl-meso-2,6-diaminopimelate synthetase, EC 6.3.2.13
   meso-2,6-Diaminoheptanedioate + ATP + UDP-N-acetylmuramoyl-L-alanyl-D-glutamate → ADP + H+ + phosphate + UDP-N-acetylmuramoyl-L-alanyl-D-gamma-glutamyl-meso-2,6-diaminopimelate  (cytosol)
   Genes: SA41_RS17800

27. UDP-N-acetylmuramoyl-L-alanyl-D-glutamyl-meso-2,6-diaminopimeloyl-D-alanyl-D-alanine synthetase, EC 6.3.2.15
   D-Alanyl-D-alanine + ATP + UDP-N-acetylmuramoyl-L-alanyl-D-gamma-glutamyl-meso-2,6-diaminopimelate → ADP + H+ + phosphate + UDP-N-acetylmuramoyl-L-alanyl-D-glutamyl-meso-2,6-diaminopimeloyl-D-alanyl-D-alanine  (cytosol)

28. phospho-N-acetylmuramoyl-pentapeptide-transferase (meso-2,6-diaminopimelate), EC 2.7.8.13
   Undecaprenyl phosphate + UDP-N-acetylmuramoyl-L-alanyl-D-glutamyl-meso-2,6-diaminopimeloyl-D-alanyl-D-alanine → Undecaprenyl-diphospho-N-acetylmuramoyl-L-alanyl-D-glutamyl-meso-2,6-diaminopimeloyl-D-alanyl-D-alanine + UMP  (cytosol)
   Genes: SA41_RS17810 or WP_000964138.1

29. UDP-N-acetylglucosamine-N-acetylmuramyl-(pentapeptide)pyrophosphoryl-undecaprenol N-acetylglucosamine transferase, EC 2.4.1.227
   UDP-N-acetyl-alpha-D-glucosamine(2-) + Undecaprenyl-diphospho-N-acetylmuramoyl-L-alanyl-D-glutamyl-meso-2,6-diaminopimeloyl-D-alanyl-D-alanine → H+ + Undecaprenyl-diphospho-N-acetylmuramoyl-(N-acetylglucosamine)-L-ala-D-glu-meso-2,6-diaminopimeloyl-D-ala-D-ala + UDP  (cytosol)
   Genes: SA41_RS17825 or WP_000016613.1

30. glutamine synthetase (uaagmda), EC 6.3.1.2
   ATP + Ammonium + Undecaprenyl-diphospho-N-acetylmuramoyl-(N-acetylglucosamine)-L-ala-D-glu-meso-2,6-diaminopimeloyl-D-ala-D-ala → ADP + H+ + phosphate + Undecaprenyl-diphospho-N-acetylmuramoyl-(N-acetylglucosamine)-L-alanyl-D-glutaminyl-meso-2,6-diaminopimeloyl-D-alanyl-D-alanine  (cytosol)
   Genes: SA41_RS27840

31. Peptidoglycan subunit synthesis
   Peptidoglycan polymer (n-1 subunits) + H+ + Undecaprenyl-diphospho-N-acetylmuramoyl-(N-acetylglucosamine)-L-ala-D-glu-meso-2,6-diaminopimeloyl-D-ala-D-ala → Peptidoglycan polymer (n subunits) + CO2 + Undecaprenyl diphosphate  (cytosol)
   Genes: SA41_RS21105 or SA41_RS27475

32. undecaprenyl-diphosphatase, EC 3.6.1.27
   H2O + Undecaprenyl diphosphate → H+ + phosphate + Undecaprenyl phosphate  (cytosol)
   Genes: WP_001747665.1 or WP_001281933.1 or SA41_RS21650

33. UDP-N-acetylglucosamine:undecaprenylphosphate N-acetylglucosamine -1-phosphate transferase, EC 2.7.8.33
   UDP-N-acetyl-alpha-D-glucosamine(2-) + Undecaprenyl phosphate → UMP + Undecaprenyl diphospho N-acetyl-glucosamine  (cytosol)
   Genes: SA41_RS20255

34. phospho-N-acetylmuramoyl-pentapeptide-transferase (gamma-glutamate), EC 2.7.8.13
   UDP-N-acetylmuramoyl-L-alanyl-gamma-D-glutamyl-L-lysyl-D-alanyl-D-alanine + Undecaprenyl phosphate → Undecaprenyl-diphospho-N-acetylmuramoyl-L-alanyl-gamma-D-glutamyl-L-lysyl-D-alanyl-D-alanine + UMP  (cytosol)
   Genes: WP_000964138.1 or SA41_RS17810

35. UDP-N-acetylglucosamine-N-acetylmuramyl-(pentapeptide)pyrophosphoryl-undecaprenol N-acetylglucosamine transferase, EC 2.4.1.227
   Undecaprenyl-diphospho-N-acetylmuramoyl-L-alanyl-gamma-D-glutamyl-L-lysyl-D-alanyl-D-alanine + UDP-N-acetyl-alpha-D-glucosamine(2-) → H+ + Undecaprenyl-diphospho-N-acetylmuramoyl-(N-acetylglucosamine)-L-alanyl-gamma-D-glutamyl-L-lysyl-D-alanyl-D-alanine + UDP  (cytosol)
   Genes: WP_000016613.1 or SA41_RS17825

36. glutamine synthetase (uaaGgla), EC 6.3.1.2
   ATP + Ammonium + Undecaprenyl-diphospho-N-acetylmuramoyl-(N-acetylglucosamine)-L-alanyl-gamma-D-glutamyl-L-lysyl-D-alanyl-D-alanine → ADP + H+ + phosphate + Undecaprenyl-diphospho-N-acetylmuramoyl-(N-acetylglucosamine)-L-alanyl-D-isoglutaminyl-L-lysyl-D-alanyl-D-alanine  (cytosol)
   Genes: SA41_RS27840

37. Undecaprenyl diphosphate synthase, EC 2.5.1.31
   Farnesyl diphosphate + 8 Isopentenyl diphosphate → 8 Diphosphate + Undecaprenyl diphosphate  (cytosol)
   Genes: SA41_RS23110

38. URFGTT, EC 2.1.1.-
   2-Octaprenyl-6-methoxy-1,4-benzoquinone + S-Adenosyl-L-methionine → 2-Octaprenyl-3-methyl-6-methoxy-1,4-benzoquinone + S-Adenosyl-L-homocysteine + H+  (cytosol)
   Genes: 1265652.3.4085_13.peg